Transport, Inner Membrane in an organism or community that the file does not name
Subsystem of ModelinRefCondition_34hpp_c (bgoli/cbmpy-dev), a genome-scale metabolic model of an organism or community that the file does not name. It holds 23 reactions.
The model file names no subsystems; reactions are grouped by the subsystem or pathway that their identifiers have in BiGG, VMH, KEGG or MetaCyc, so a group may be only a fragment of its pathway.

1. Na+/glutamate symport (periplasm) (GLUt4pp)
   L-Glutamate [periplasm] + Sodium [periplasm] → L-Glutamate [cytosol] + Sodium [cytosol]

2. hydrogen transport (H2tpp)
   H2 [periplasm] ⇌ H2 [cytosol]

3. manganese (Mn+2) transport in via proton symport (periplasm) (MNt2pp)
   H+ [periplasm] + Mn2+ [periplasm] → H+ [cytosol] + Mn2+ [cytosol]

4. Bicarbonate transport via ABC system (periplasm) (BCT1_syn)
   ATP [cytosol] + H2O [cytosol] + Bicarbonate [periplasm] → ADP [cytosol] + H+ [cytosol] + Bicarbonate [cytosol] + Phosphate [cytosol]

5. Bicarbonate transport (Na/HCO3 cotransport periplasme) (H2CO3_NAt_syn)
   Sodium [periplasm] + Bicarbonate [periplasm] → Bicarbonate [cytosol] + Sodium [cytosol]

6. L-histidine transport via ABC system (periplasm) (HISabcpp), EC 3.6.3.21
   ATP [cytosol] + H2O [cytosol] + L-Histidine [periplasm] → ADP [cytosol] + H+ [cytosol] + Phosphate [cytosol] + L-Histidine [cytosol]

7. putrescine transport in via proton symport (PTRCt2pp)
   H+ [periplasm] + Putrescine [periplasm] → H+ [cytosol] + Putrescine [cytosol]

8. L-proline transport via ABC system (periplasm) (PROabcpp)
   ATP [cytosol] + H2O [cytosol] + L-Proline [periplasm] → ADP [cytosol] + H+ [cytosol] + Phosphate [cytosol] + L-Proline [cytosol]

9. acetate reversible transport via proton symport (periplasm) (ACt2rpp)
   H+ [periplasm] + Acetate [periplasm] ⇌ H+ [cytosol] + Acetate [cytosol]

10. L-alanine transport via ABC system (periplasm) (ALAabcpp)
   ATP [cytosol] + H2O [cytosol] + L-Alanine [periplasm] → ADP [cytosol] + H+ [cytosol] + Phosphate [cytosol] + L-Alanine [cytosol]

11. D-glucose transport in via proton symport (periplasm) (GLCt2pp)
   H+ [periplasm] + D-Glucose [periplasm] ⇌ D-Glucose [cytosol] + H+ [cytosol]

12. putrescine transport via ABC system (periplasm) (PTRCabcpp), EC 3.6.3.31
   ATP [cytosol] + H2O [cytosol] + Putrescine [periplasm] → ADP [cytosol] + H+ [cytosol] + Phosphate [cytosol] + Putrescine [cytosol]

13. L-leucine transport via ABC system (periplasm) (LEUabcpp)
   ATP [cytosol] + H2O [cytosol] + L-Leucine [periplasm] → ADP [cytosol] + H+ [cytosol] + Phosphate [cytosol] + L-Leucine [cytosol]

14. CO2 transport via diffusion ( cytosol to periplasm ) (CO2tpp)
   CO2 [cytosol] → CO2 [periplasm]

15. L-arginine transport via ABC system (periplasm) (ARGabcpp), EC 3.6.3.21
   ATP [cytosol] + H2O [cytosol] + L-Arginine [periplasm] → ADP [cytosol] + H+ [cytosol] + Phosphate [cytosol] + L-Arginine [cytosol]

16. co transport via diffusion (periplasm to cytosol) (Cotpp)
   Carbon monoxide [periplasm] ⇌ Carbon monoxide [cytosol]

17. L-lysine transport via ABC system (periplasm) (LYSabcpp), EC 3.6.3.21
   ATP [cytosol] + H2O [cytosol] + L-Lysine [periplasm] → ADP [cytosol] + H+ [cytosol] + Phosphate [cytosol] + L-Lysine [cytosol]

18. calcium transport via ABC system (periplasm) (CA2abcpp), EC 3.6.3, 3.6.3.8
   ATP [cytosol] + H2O [cytosol] + Calcium [periplasm] → ADP [cytosol] + H+ [cytosol] + Phosphate [cytosol] + Calcium [cytosol]

19. Nitrate transport via ABC system (periplasm) (NO3abcpp), EC 3.6.3.26
   ATP [cytosol] + H2O [cytosol] + Nitrate [periplasm] → ADP [cytosol] + H+ [cytosol] + Phosphate [cytosol] + Nitrate [cytosol]

20. spermidine transport via ABC system (periplasm) (SPMDabcpp), EC 3.6.3.31
   ATP [cytosol] + H2O [cytosol] + Spermidine [periplasm] → ADP [cytosol] + H+ [cytosol] + Phosphate [cytosol] + Spermidine [cytosol]

21. H2O transport via diffusion (periplasm) (H2Otpp)
   H2O [periplasm] ⇌ H2O [cytosol]

22. L-glutamine transport via ABC system (periplasm) (GLNabcpp), EC 3.6.3.21
   ATP [cytosol] + H2O [cytosol] + L-Glutamine [periplasm] → ADP [cytosol] + H+ [cytosol] + Phosphate [cytosol] + L-Glutamine [cytosol]

23. Cyanate transport via proton symport (periplasm) (CYNTt2pp)
   H+ [periplasm] + Cyanate [periplasm] → H+ [cytosol] + Cyanate [cytosol]